One subsystem of GCA_000742135.1 (dienerlab/2026_strain_course), a genome-scale metabolic model of an organism or community that the file does not name: 6 reactions and 4 genes.

1. acetyl-CoA:L-serine O-acetyltransferase, EC 2.3.1.30
   Acetyl-CoA + L-Serine → CoA + O-Acetyl-L-serine  (cytosol)
   Genes: KN046818_1_4453

2. O3-acetyl-L-serine:hydrogen-sulfide 2-amino-2-carboxyethyltransferase, EC 2.5.1.47
   O-Acetyl-L-serine + H2S → Acetate + L-Cysteine  (cytosol)
   Genes: KN046818_1_3838 or KN046818_1_3846

3. O3-Acetyl-L-serine acetate-lyase (adding hydrogen sulfide), EC 2.5.1.47
   O-Acetyl-L-serine + H2S2O3 ⇌ H+ + Acetate + S-sulfocysteine  (cytosol)
   Genes: KN046818_1_3838 or KN046818_1_3846

4. cysteine synthase (Selenide), EC 2.5.1.47
   O-Acetyl-L-serine + Selenide ⇌ H+ + Acetate + L-Selenocysteine  (cytosol)
   Genes: KN046818_1_3838 or KN046818_1_3846

5. O3-Acetyl-L-serine acetate-lyase (adding hydrogen sulfide), EC 2.5.1.47
   O-Acetyl-L-serine + Selenide → H+ + Acetate + Selenocysteine  (cytosol)
   Genes: KN046818_1_3838 or KN046818_1_3846

6. O3-acetyl-L-serine:thiosulfate 2-amino-2-carboxyethyltransferase (reducing, L-cysteine-forming), EC 2.5.1.47
   O-Acetyl-L-serine + H2S2O3 + trdrd → H+ + Acetate + L-Cysteine + Sulfite + trdox  (cytosol)
   Genes: KN046818_1_3838 or KN046818_1_3846 or KN046818_1_4725

Genes: KN046818_1_4453, KN046818_1_3838, KN046818_1_3846, KN046818_1_4725

Subsystem: L-cysteine biosynthesis I